AGORA2 Shigella flexneri 2a str 301: Glutathione metabolism
Organism: Shigella flexneri 2a str 301
7 reactions and 11 genes.

reaction | equation | compartment | EC | gene rule | PMID
5GLUP5T1: (5-Glutamyl)-peptide:amino-acid 5-glutamyltransferase | L-3-Cyanoalanine + L-glutamate + H+ <=> gamma-Glutamyl-beta-cyanoalanine + H2O | cytosol | 2.3.2.2 | ggt [SF3464] | -
5GLUP5T2: (5-Glutamyl)-peptide:amino-acid 5-glutamyltransferase | L-3-Cyanoalanine + L-glutamate + 2 H+ => gamma-Glutamyl-3-aminopropiononitrile + CO2 + H2O | cytosol | 2.3.2.2 | ggt [SF3464] | -
AMPTASECG: Alanyl Aminopeptidase (Cys-Gly) | L-cysteinylglycine + H2O => L-cysteine + Glycine | cytosol | 3.4.11.1, 3.4.11.2, 3.4.11.23, 3.4.13.-, 3.4.13.18 | map [SF0158] or pepA [SF4229] or pepN [SF0929] or pepD [SF0285] or ybiK [SF0778] or pepB [SF2570] or (ybiK [SF0778] or iadA [SF4190]) | -
GTHS: Glutathione Synthetase | ATP + gamma-L-Glutamyl-L-cysteine + Glycine => ADP + Reduced glutathione + H+ + phosphate | cytosol | 6.3.2.3 | gshB [SF2938] | -
GTHP: Glutathione Peroxidase | 2 Reduced glutathione + Hydrogen peroxide => Oxidized glutathione + 2 H2O | cytosol | 1.11.1.9 | btuE [SF1521] | -
GTHRD: glutathione disulfide reductase | 2 Reduced glutathione + NADP+ <=> Oxidized glutathione + H+ + NADPH | cytosol | 1.8.1.7 | gor [SF3531] | -
GGTA: Gamma-glutamyltransferase | L-cysteinylglycine + L-glutamate => Reduced glutathione + H2O | cytosol | 2.3.2.2 | ggt [SF3464] | -